One subsystem of tarmodel_spmobe4 (hongzhonglu/AlphaGEM), a genome-scale metabolic model of an organism or community that the file does not name: 9 reactions and 17 genes.

reaction | equation | compartment | EC | gene rule | PMID
GPI-anchor assembly, step 2 | 6-(N-acetyl-alpha-D-glucosaminyl)-1-phosphatidyl-1D-myo-inositol + H2O ⇌ 6-(alpha-D-glucosaminyl)-1-phosphatidyl-1D-myo-inositol + acetate + H+ | er | 3.5.1.89 | Q9HDW9 | 10085243
acylation of GPI inositol at 2 position, GPI-anchor assembly, step 3 | 6-(alpha-D-glucosaminyl)-1-phosphatidyl-1D-myo-inositol + palmitoyl-CoA ⇌ 6-(alpha-D-glucosaminyl)-O-acyl-1-phosphatidyl-1D-myo-inositol + CoA | er | 2.3.-.- | Q9UTL4 | 12714589
GPI-anchor assembly, step 5 | 6-(alpha-D-glucosaminyl)-O-acyl-1-phosphatidyl-1D-myo-inositol + dolichyl D-mannosyl phosphate ⇌ 6-O-[alpha-D-mannosyl-(1->4)-alpha-D-glucosaminyl]-O-acyl-1-phosphatidyl-1D-myo-inositol + dolichyl phosphate | er | 2.4.1.- | (O94472 and O13883) or (O94472 and Q9Y7I4) or (O94472 and Q9P6R5) | 11102867
GPI-anchor assembly, step 6 | 6-O-[alpha-D-mannosyl-(1->4)-alpha-D-glucosaminyl]-O-acyl-1-phosphatidyl-1D-myo-inositol + phosphatidylethanolamine backbone ⇌ 6-O-{2-O-[(2-aminoethyl)phosphoryl]-alpha-D-mannosyl-(1->4)-alpha-D-glucosaminyl}-O-acyl-1-phosphatidyl-1D-myo-inositol | er | 2.-.-.- | Q09782 or Q8WZK2 or O13663 | 11102867
GPI-anchor assembly, step 7 | 6-O-{2-O-[(2-aminoethyl)phosphoryl]-alpha-D-mannosyl-(1->4)-alpha-D-glucosaminyl}-O-acyl-1-phosphatidyl-1D-myo-inositol + dolichyl D-mannosyl phosphate ⇌ 6-O-{alpha-D-mannosyl-(1->6)-2-O-[(2-aminoethyl)phosphoryl]-alpha-D-mannosyl-(1->4)-alpha-D-glucosaminyl}-O-acyl-1-phosphatidyl-1D-myo-inositol + dolichyl phosphate | er | 2.4.1.- | Q09712 | 15623507
GPI-anchor assembly, step 8 | 6-O-{alpha-D-mannosyl-(1->6)-2-O-[(2-aminoethyl)phosphoryl]-alpha-D-mannosyl-(1->4)-alpha-D-glucosaminyl}-O-acyl-1-phosphatidyl-1D-myo-inositol + dolichyl D-mannosyl phosphate ⇌ 6-O-{alpha-D-mannosyl-(1->2)-alpha-D-mannosyl-(1->6)-2-O-[(2-aminoethyl)phosphoryl]-alpha-D-mannosyl-(1->4)-alpha-D-glucosaminyl}-O-acyl-1-phosphatidyl-1D-myo-inositol | er | 2.4.1.- | Q9P7Q9 or Q9USN0 or Q09837 | 11102867
GPI-anchor assembly, step 9 | 6-O-{alpha-D-mannosyl-(1->2)-alpha-D-mannosyl-(1->6)-2-O-[(2-aminoethyl)phosphoryl]-alpha-D-mannosyl-(1->4)-alpha-D-glucosaminyl}-O-acyl-1-phosphatidyl-1D-myo-inositol + phosphatidylethanolamine backbone ⇌ 6-[6-(2-aminoethylphosphoryl)-alpha-mannosyl-(1->6)-2-(2-aminoethylphosphoryl)-alpha-mannosyl-(1->6)-alpha-2-(2-aminoethylphosphoryl)mannosyl-(1->4)-alpha-glucosaminyl]-O-acyl-1-phosphatidyl-1D-myo-inositol + diglyceride backbone | er | 2.-.-.- | Q09782 or Q8WZK2 or O13663 | 10793139
GPI mannosyltransferase 4 (EC 2.4.1.-) (GPI mannosyltransferase IV) (GPI-MT-IV) | dolichyl D-mannosyl phosphate + G00149 ⇌ dolichyl phosphate + H+ + G00140 | er | 2.4.1.- | Q9USN0 or Q9P7Q9 or Q09837 | -
Phosphatidylinositol N-acetylglucosaminyltransferase subunit GPI19 (GPI-GlcNAc transferase complex subunit GPI19) (GPI-GnT subunit GPI19) (EC 2.4.1.198) | UDP-N-acetyl-alpha-D-glucosamine + 1-phosphatidyl-1D-myo-inositol ⇌ H+ + UDP + G00143 | er | 2.4.1.198 | O14357 and P87172 and O59802 and O14357 and Q9Y7L7 and P87172 | -

Subsystem: Glycosylphosphatidylinositol (gpi)-anchor biosynthesis